Arginine and proline metabolism in Lactiplantibacillus plantarum JDM1
Subsystem of Lactobacillus plantarum JDM1 (Tjmoutinho/Lactobacillus), a genome-scale metabolic model of Lactiplantibacillus plantarum JDM1. It holds 20 reactions and 17 genes.
The model file names no subsystems; reactions are grouped by the subsystem or pathway that their identifiers have in BiGG, VMH, KEGG or MetaCyc, so a group may be only a fragment of its pathway.

1. Creatinine iminohydrolase (rxn02090_c), EC 3.5.4.1, 3.5.4.21
   H2O + H+ + Creatinine <-> NH3 + N-Methylhydantoin  (cytosol)
   Genes: 644042_._3_._peg_._1200

2. 1-Pyrroline-4-hydroxy-2-carboxylate aminohydrolase (decyclizing) (rxn01635_c), EC 3.5.4.22
   NH3 + 2,5-Dioxopentanoate -> H2O + H+ + 1-Pyrroline-4-hydroxy-2-carboxylate  (cytosol)
   Genes: 644042_._3_._peg_._1198

3. gamma-glutamyl-gamma aminobutyric acid dehydrogenase (rxn05127_c), EC 1.2.1.-
   H2O + NADP + gamma-glutamyl-gamma-butyraldehyde -> NADPH + 2 H+ + gamma-Glutamyl-GABA  (cytosol)
   Genes: 644042_._3_._peg_._2084

4. N2-Acetyl-L-ornithine:2-oxoglutarate aminotransferase (rxn01637_c), EC 2.6.1.11
   2-Oxoglutarate + N-Acetylornithine <-> L-Glutamate + 2-Acetamido-5-oxopentanoate  (cytosol)
   Genes: 644042_._3_._peg_._426

5. ATP:L-glutamate 5-phosphotransferase (rxn00179_c), EC 2.7.2.11
   ATP + L-Glutamate <-> ADP + L-Glutamyl 5-phosphate  (cytosol)
   Genes: 644042_._3_._peg_._15

6. L-glutamate-5-semialdehyde:NADP+ 5-oxidoreductase (phosphorylating) (rxn02373_c), EC 1.2.1.41
   NADPH + H+ + L-Glutamyl 5-phosphate -> NADP + Phosphate + L-Glutamate5-semialdehyde  (cytosol)
   Genes: 644042_._3_._peg_._16

7. L-glutamate 5-semialdehyde dehydratase (spontaneous) (rxn02374_c)
   L-Glutamate5-semialdehyde -> H2O + H+ + 1-Pyrroline-5-carboxylate  (cytosol)

8. L-Proline:NADP+ 5-oxidoreductase (rxn00931_c), EC 1.5.1.2
   NADP + L-Proline <-> NADPH + 2 H+ + 1-Pyrroline-5-carboxylate  (cytosol)
   Genes: 644042_._3_._peg_._453

9. L-Proline:NAD+ 5-oxidoreductase (rxn00929_c), EC 1.5.1.2
   NAD + L-Proline <-> NADH + 2 H+ + 1-Pyrroline-5-carboxylate  (cytosol)
   Genes: 644042_._3_._peg_._453

10. Acetyl-CoA:L-glutamate N-acetyltransferase (rxn00192_c), EC 2.3.1.1
   Acetyl-CoA + L-Glutamate -> CoA + H+ + N-Acetyl-L-glutamate  (cytosol)
   Genes: 644042_._3_._peg_._424

11. N2-Acetyl-L-ornithine:L-glutamate N-acetyltransferase (rxn01636_c), EC 2.3.1.35
   L-Glutamate + N-Acetylornithine <-> Ornithine + N-Acetyl-L-glutamate  (cytosol)
   Genes: 644042_._3_._peg_._424

12. L-ornithine carboxy-lyase (putrescine-forming) (rxn00470_c), EC 4.1.1.17
   Ornithine + H+ -> CO2 + Putrescine  (cytosol)
   Genes: 644042_._3_._peg_._1444

13. L-Arginine:4-aminobutanoate amidinotransferase (rxn01461_c), EC 2.1.4.1
   L-Arginine + GABA <-> Ornithine + 4-Guanidinobutanoate  (cytosol)
   Genes: 644042_._3_._peg_._2106 or 644042_._3_._peg_._2853

14. Carbamoyl-phosphate:L-ornithine carbamoyltransferase (rxn01019_c), EC 2.1.3.3
   Ornithine + Carbamoylphosphate -> Phosphate + H+ + Citrulline  (cytosol)
   Genes: 644042_._3_._peg_._427

15. ATP:N-acetyl-L-glutamate 5-phosphotransferase (rxn01917_c), EC 2.7.2.8
   ATP + N-Acetyl-L-glutamate <-> ADP + n-acetylglutamyl-phosphate  (cytosol)
   Genes: 644042_._3_._peg_._425 or 644042_._3_._peg_._425

16. N-acetyl-L-glutamate-5-semialdehyde:NADP+ 5-oxidoreductase (phosphrylating) (rxn02465_c), EC 1.2.1.38
   NADPH + H+ + n-acetylglutamyl-phosphate -> NADP + Phosphate + 2-Acetamido-5-oxopentanoate  (cytosol)
   Genes: 644042_._3_._peg_._423

17. 4-Guanidinobutanamide amidohydrolase (rxn02275_c), EC 3.5.1.4
   H2O + 4-Guanidinobutanamide -> NH3 + 4-Guanidinobutanoate  (cytosol)
   Genes: 644042_._3_._peg_._357

18. carbamoyl-phosphate:N2-acetyl-L-ornithine carbamoyltransferase (rxn05012_c), EC 2.1.3.9
   Carbamoylphosphate + N-Acetylornithine -> Phosphate + H+ + N-Acetyl-L-citrulline  (cytosol)
   Genes: 644042_._3_._peg_._2852 or 644042_._3_._peg_._893

19. 4-aminobutanal:NAD+ 1-oxidoreductase (rxn01851_c), EC 1.2.1.-, 1.2.1.19, 1.2.1.3
   H2O + NAD + 4-Aminobutanal -> NADH + 2 H+ + GABA  (cytosol)
   Genes: 644042_._3_._peg_._2084

20. rxn05126 (rxn05126_c), EC 1.2.1.-
   H2O + NAD + gamma-glutamyl-gamma-butyraldehyde -> NADH + 2 H+ + gamma-Glutamyl-GABA  (cytosol)
   Genes: 644042_._3_._peg_._2084